Peptidoglycan biosynthesis in an organism or community that the file does not name
Subsystem of bin17.mdl (vicru93/Community-scale-metabolic-modelling-in-AD), a genome-scale metabolic model of an organism or community that the file does not name. It holds 6 reactions and 8 genes.
The model file names no subsystems; reactions are grouped by the subsystem or pathway that their identifiers have in BiGG, VMH, KEGG or MetaCyc, so a group may be only a fragment of its pathway.

- ATP + Ala-Ala + UDP-N-acetylmuramoyl-L-alanyl-gamma-D-glutamyl-L-lysine -> ADP + Phosphate + H+ + UDPMurAc(oyl-L-Ala-D-gamma-Glu-L-Lys-D-Ala-D-Ala) in the cytosol. UDP-N-acetylmuramoyl-L-alanyl-D-glutamyl-L-lysine:alanyl-D-alanine (EC 6.3.2.10), encoded by g_UBA5348.CDS.1114 and g_UBA5348.CDS.1114_mRNA.
- Undecaprenylphosphate + UDPMurAc(oyl-L-Ala-D-gamma-Glu-L-Lys-D-Ala-D-Ala) <-> UMP + MurAc(oyl-L-Ala-D-gamma-Glu-L-Lys-D-Ala-D-Ala)-diphospho- undecaprenol in the cytosol. UDPMurAc(oyl-L-Ala-D-gamma-Glu-L-Lys-D-Ala-D-Ala):undecaprenyl-phosphate phospho-N-acetylmuramoyl-pentapeptide-transferase (EC 2.7.8.13), encoded by g_UBA5348.CDS.493 and g_UBA5348.CDS.493_mRNA.
- Undecaprenylphosphate + UDP-N-acetylmuramoyl-L-alanyl-D-glutamyl-6-carboxy-L-lysyl-D-alanyl- D-alanine <-> UMP + Undecaprenyl-diphospho-N-acetylmuramoyl-L-alanyl-D-glutamyl-meso-2-6-diaminopimeloyl-D-alanyl-D-alanine in the cytosol. UDP-N-acetylmuramoyl-L-alanyl-gamma-D-glutamyl-meso-2,6-diaminopimeloyl-D-alanyl-D-alanine:undecaprenyl-phosphate phospho-N-acetylmuramoyl-pentapeptide-transferase (EC 2.7.8.13), encoded by g_UBA5348.CDS.493 and g_UBA5348.CDS.493_mRNA.
- UDP-N-acetylglucosamine + Undecaprenyl-diphospho-N-acetylmuramoyl-L-alanyl-D-glutamyl-meso-2-6-diaminopimeloyl-D-alanyl-D-alanine <-> UDP + Undecaprenyl-diphospho-N-acetylmuramoyl--N-acetylglucosamine-L-ala-D-glu-meso-2-6-diaminopimeloyl-D-ala-D-ala in the cytosol. UDP-N-acetyl-D-glucosamine:undecaprenyl-diphospho-N-acetylmuramoyl-L-alanyl-gamma-D-glutamyl-meso-2,6-diaminopimeloyl-D-alanyl-D-alanine 4-beta-N-acetylglucosaminlytransferase (EC 2.4.1.227), encoded by g_UBA5348.CDS.383_mRNA and g_UBA5348.CDS.383.
- UDP-N-acetylglucosamine + MurAc(oyl-L-Ala-D-gamma-Glu-L-Lys-D-Ala-D-Ala)-diphospho- undecaprenol <-> UDP + Undecaprenyl-diphospho-N-acetylmuramoyl-(N-acetylglucosamine)-L-alanyl-gamma-D-glutamyl-L-lysyl-D-alanyl-D-alanine in the cytosol. UDP-N-acetyl-D-glucosamine:N-acetyl-alpha-D-muramyl(oyl-L-Ala-gamma-D-Glu-L-Lys-D-Ala-D-Ala)-diphosphoundecaprenol 4-beta-N-acetylglucosaminlytransferase (EC 2.4.1.227), encoded by g_UBA5348.CDS.383_mRNA and g_UBA5348.CDS.383.
- H2O + Bactoprenyl diphosphate -> Phosphate + 2 H+ + Undecaprenylphosphate in the cytosol. Undecaprenyl-diphosphate phosphohydrolase (EC 3.6.1.27), encoded by g_UBA5348.CDS.245_mRNA and g_UBA5348.CDS.245.

Genes: g_UBA5348.CDS.383_mRNA, g_UBA5348.CDS.383, g_UBA5348.CDS.493, g_UBA5348.CDS.493_mRNA, g_UBA5348.CDS.1114, g_UBA5348.CDS.1114_mRNA, g_UBA5348.CDS.245_mRNA, g_UBA5348.CDS.245